KBase model GCF_001584185.1: Synthesis and degradation of ketone bodies
Organism: Collimonas pratensis
3 reactions and 5 genes.
The model file names no subsystems; reactions are grouped by the subsystem or pathway that their identifiers have in BiGG, VMH, KEGG or MetaCyc, so a group may be only a fragment of its pathway.

- NAD + (R)-3-Hydroxybutanoate <=> NADH + H+ + Acetoacetate in the cytosol. (R)-3-Hydroxybutanoate:NAD+ oxidoreductase (EC 1.1.1.30), encoded by CPter91_RS19905 and CPter91_RS16440.
- Succinyl-CoA + Acetoacetate <=> Succinate + Acetoacetyl-CoA in the cytosol. succinyl-CoA:acetoacetate CoA-transferase (EC 2.8.3.5), encoded by CPter91_RS09805 or CPter91_RS09800.
- HMG-CoA <=> Acetyl-CoA + Acetoacetate in the cytosol. (S)-3-hydroxy-3-methylglutaryl-CoA acetoacetate-lyase (acetyl-CoA-forming) (EC 4.1.3.4), encoded by CPter91_RS24435.

Genes: CPter91_RS09805, CPter91_RS09800, CPter91_RS19905, CPter91_RS16440, CPter91_RS24435